AGORA 1.03 Parabacteroides gordonii DSM 23371: Terpenoid backbone biosynthesis
Organism: Parabacteroides gordonii DSM 23371
13 reactions and 7 genes.

1. 1-deoxy-D-xylulose 5-phosphate synthase, EC 2.2.1.7
   Glyceraldehyde 3-phosphate + H+ + pyruvate -> CO2 + 1-deoxy-D-xylulose 5-phosphate  (cytosol)
   Genes: g.207225.CDS.2825

2. 1-deoxy-D-xylulose reductoisomerase, reversible
   1-deoxy-D-xylulose 5-phosphate + H+ + NADPH <-> 2-C-methyl-D-erythritol 4-phosphate + NADP+  (cytosol)
   Genes: g.207225.CDS.1836

3. 2-C-methyl-D-erythritol 4-phosphate cytidylyltransferase, EC 2.7.7.60
   2-C-methyl-D-erythritol 4-phosphate + CTP + H+ -> 4-(cytidine 5-diphospho)-2-C-methyl-D-erythritol + Diphosphate  (cytosol)
   Genes: g.207225.CDS.4554

4. 4-(cytidine 5-diphospho)-2-C-methyl-D-erythritol kinase, EC 2.7.1.148
   4-(cytidine 5-diphospho)-2-C-methyl-D-erythritol + ATP -> 2-phospho-4-(cytidine 5-diphospho)-2-C-methyl-D-erythritol + ADP + H+  (cytosol)
   Genes: g.207225.CDS.196

5. 2-C-methyl-D-erythritol 2,4-cyclodiphosphate synthase, EC 4.6.1.12
   2-phospho-4-(cytidine 5-diphospho)-2-C-methyl-D-erythritol -> 2-C-methyl-D-erythritol 2,4-cyclodiphosphate + CMP  (cytosol)
   Genes: g.207225.CDS.2088

6. 2C-methyl-D-erythritol 2,4 cyclodiphosphate dehydratase
   2-C-methyl-D-erythritol 2,4-cyclodiphosphate + NADH -> 1-hydroxy-2-methyl-2-(E)-butenyl 4-diphosphate + H2O + NAD+  (cytosol)
   Genes: g.207225.CDS.1738

7. 1-hydroxy-2-methyl-2-(E)-butenyl 4-diphosphate reductase (dmpp), EC 1.17.1.2
   1-hydroxy-2-methyl-2-(E)-butenyl 4-diphosphate + H+ + NADH -> Dimethylallyl diphosphate + H2O + NAD+  (cytosol)
   Genes: g.207225.CDS.174

8. 4-hydroxy-3-methylbut-2-enyl diphosphate reductase (NADP), reversible
   1-hydroxy-2-methyl-2-(E)-butenyl 4-diphosphate + H+ + NADPH <-> Dimethylallyl diphosphate + H2O + NADP+  (cytosol)
   Genes: g.207225.CDS.174

9. 1-hydroxy-2-methyl-2-(E)-butenyl 4-diphosphate reductase (ipdp), EC 1.17.1.2
   1-hydroxy-2-methyl-2-(E)-butenyl 4-diphosphate + H+ + NADH -> H2O + Isopentenyl diphosphate + NAD+  (cytosol)
   Genes: g.207225.CDS.174

10. all-trans-Heptaprenyltransferase
   all-trans-Heptaprenyl diphosphate + Isopentenyl diphosphate -> all-trans-Octaprenyl diphosphate + Diphosphate  (cytosol)
   Genes: unknown gene

11. trans-hexaprenyltranstransferase, EC 2.5.1.-
   all-trans-Hexaprenyl diphosphate + Isopentenyl diphosphate -> all-trans-Heptaprenyl diphosphate + Diphosphate  (cytosol)
   Genes: unknown gene

12. Hexaprenyl-pyrophosphate-synthase
   Farnesyl diphosphate + 3 Isopentenyl diphosphate -> all-trans-Hexaprenyl diphosphate + 3 Diphosphate  (cytosol)
   Genes: unknown gene

13. isopentenyl-diphosphateNAD(P)+ oxidoreductase
   1-hydroxy-2-methyl-2-(E)-butenyl 4-diphosphate + H+ + NADPH -> H2O + Isopentenyl diphosphate + NADP+  (cytosol)
   Genes: g.207225.CDS.174

Genes: g.207225.CDS.196, g.207225.CDS.174, g.207225.CDS.1836, g.207225.CDS.2825, g.207225.CDS.1738, g.207225.CDS.2088, g.207225.CDS.4554